A KEGG organism pathway
Organism: Pseudoblastomonas marina (Prokaryotes > Bacteria > Alphaproteobacteria > Pseudoblastomonas) (part 3 of 6)
Projected from a reference pathway through KEGG orthologs, so not all of it need apply to this organism.

[Reaction sequence 42 (genes listed for only part of it)]
Step 17: Octanoyl-CoA <=> trans-Oct-2-enoyl-CoA. Octanoyl-CoA + FAD <=> trans-Oct-2-enoyl-CoA + FADH2 (R03777, EC 1.3.8.7, 1.3.8.8). Catalysed by acyl-CoA dehydrogenase: T8S45_00180, T8S45_12975, T8S45_13970; long-chain-acyl-CoA dehydrogenase: T8S45_11745.
Step 18: trans-Oct-2-enoyl-CoA <=> (S)-3-Hydroxyoctanoyl-CoA. (S)-3-Hydroxyoctanoyl-CoA <=> trans-Oct-2-enoyl-CoA + H2O (R04746, EC 4.2.1.17). Catalysed by enoyl-CoA hydratase: T8S45_06805.
Step 19: (S)-3-Hydroxyoctanoyl-CoA <=> 3-Oxooctanoyl-CoA. Reaction R04745. No gene is listed for this step.
Step 20: 3-Oxooctanoyl-CoA <=> Hexanoyl-CoA + Acetyl-CoA. Hexanoyl-CoA + Acetyl-CoA <=> CoA + 3-Oxooctanoyl-CoA (R04747, EC 2.3.1.16). Catalysed by acetyl-CoA acyltransferase: T8S45_08295, T8S45_12645.
Step 21: Hexanoyl-CoA <=> trans-Hex-2-enoyl-CoA. Hexanoyl-CoA + FAD <=> trans-Hex-2-enoyl-CoA + FADH2 (R04751, EC 1.3.8.7, 1.3.8.8). Catalysed by acyl-CoA dehydrogenase: T8S45_00180, T8S45_12975, T8S45_13970; long-chain-acyl-CoA dehydrogenase: T8S45_11745.
Step 22: trans-Hex-2-enoyl-CoA <=> (S)-Hydroxyhexanoyl-CoA. (S)-Hydroxyhexanoyl-CoA <=> trans-Hex-2-enoyl-CoA + H2O (R04749, EC 4.2.1.17). Catalysed by enoyl-CoA hydratase: T8S45_06805.
Step 23: (S)-Hydroxyhexanoyl-CoA <=> 3-Oxohexanoyl-CoA. Reaction R04748. No gene is listed for this step.
Step 24: 3-Oxohexanoyl-CoA <=> Butanoyl-CoA + Acetyl-CoA. Acetyl-CoA + Butanoyl-CoA <=> CoA + 3-Oxohexanoyl-CoA (R01177, EC 2.3.1.16, 2.3.1.9). Catalysed by acetyl-CoA C-acetyltransferase: T8S45_04385, T8S45_12495; acetyl-CoA acyltransferase: T8S45_08295, T8S45_12645.
Step 25: Butanoyl-CoA <=> Crotonoyl-CoA. Butanoyl-CoA + FAD <=> FADH2 + Crotonoyl-CoA (R01175, EC 1.3.8.7). Catalysed by acyl-CoA dehydrogenase: T8S45_00180, T8S45_12975, T8S45_13970.
Step 26: Crotonoyl-CoA <=> (S)-3-Hydroxybutanoyl-CoA. (S)-3-Hydroxybutanoyl-CoA <=> Crotonoyl-CoA + H2O (R03026, EC 4.2.1.17). Catalysed by enoyl-CoA hydratase: T8S45_06805.
Step 27: (S)-3-Hydroxybutanoyl-CoA <=> Acetoacetyl-CoA. Reaction R01975. No gene is listed for this step.
Step 28: Acetoacetyl-CoA <=> Acetyl-CoA. 2 Acetyl-CoA <=> CoA + Acetoacetyl-CoA (R00238, EC 2.3.1.16, 2.3.1.9). Catalysed by acetyl-CoA C-acetyltransferase: T8S45_04385, T8S45_12495; acetyl-CoA acyltransferase: T8S45_08295, T8S45_12645.

[Reaction sequence 43 (genes listed for only part of it)]
Step 1: CO2 + D-Ribulose 1,5-bisphosphate <=> 3-Phospho-D-glycerate. Reaction R00024. No gene is listed for this step.
Step 2: 3-Phospho-D-glycerate <=> 3-Phospho-D-glyceroyl phosphate. Reaction R01512 (T8S45_04625), as in step 4 of reaction sequence 7.
Step 3: 3-Phospho-D-glyceroyl phosphate <=> D-Glyceraldehyde 3-phosphate. Reaction R01061 (gap), as in step 5 of reaction sequence 7.
Step 4: D-Glyceraldehyde 3-phosphate <=> Glycerone phosphate. Reaction R01015 (tpiA), as in step 6 of reaction sequence 7.
Step 5: D-Glyceraldehyde 3-phosphate + Glycerone phosphate <=> D-Fructose 1,6-bisphosphate. Reaction R01068 (T8S45_04610), as in step 7 of reaction sequence 7.
Step 6: D-Fructose 1,6-bisphosphate <=> D-Fructose 6-phosphate. Reaction R00762 (glpX), as in step 8 of reaction sequence 7.
Step 7: D-Fructose 6-phosphate + D-Glyceraldehyde 3-phosphate <=> D-Erythrose 4-phosphate + D-Xylulose 5-phosphate. Reaction R01067 (tkt), as in step 1 of reaction sequence 19.
Step 8: D-Erythrose 4-phosphate + Glycerone phosphate <=> Sedoheptulose 1,7-bisphosphate. Sedoheptulose 1,7-bisphosphate <=> Glycerone phosphate + D-Erythrose 4-phosphate (R01829, EC 4.1.2.13). Catalysed by fructose-bisphosphate aldolase, class I: T8S45_04610.
Step 9: From the product of step 7: D-Erythrose 4-phosphate + D-Fructose 6-phosphate <=> Sedoheptulose 7-phosphate + D-Glyceraldehyde 3-phosphate. Reaction R08575 (fsa), as in step 2 of reaction sequence 19.
Step 10: From the product of step 8: Sedoheptulose 1,7-bisphosphate <=> Sedoheptulose 7-phosphate. Sedoheptulose 1,7-bisphosphate + H2O <=> Sedoheptulose 7-phosphate + Orthophosphate (R01845, EC 3.1.3.11, 3.1.3.37). Catalysed by fructose-1,6-bisphosphatase II / sedoheptulose-1,7-bisphosphatase: glpX.
Step 11: Sedoheptulose 7-phosphate + D-Glyceraldehyde 3-phosphate <=> D-Ribose 5-phosphate + D-Xylulose 5-phosphate. Reaction R01641 (tkt), as in step 3 of reaction sequence 19.
Step 12: D-Ribose 5-phosphate <=> D-Ribulose 5-phosphate. Reaction R01056 (rpiB), as in step 5 of reaction sequence 19.
Step 13: From the product of step 11: D-Xylulose 5-phosphate <=> D-Ribulose 5-phosphate. Reaction R01529 (rpe), as in step 4 of reaction sequence 19.
Step 14: D-Ribulose 5-phosphate <=> D-Ribulose 1,5-bisphosphate. Reaction R01523. No gene is listed for this step.

[Reaction sequence 44 (genes listed for only part of it)]
Step 1: beta-D-Glucose 6-phosphate <=> D-Glucono-1,5-lactone 6-phosphate. Reaction R02736 (zwf), as in step 1 of reaction sequence 23. Alternatively: beta-D-Glucose 6-phosphate + NAD+ <=> D-Glucono-1,5-lactone 6-phosphate + NADH + H+ (R10907, EC 1.1.1.363). Catalysed by glucose-6-phosphate 1-dehydrogenase: zwf.
Step 2: D-Glucono-1,5-lactone 6-phosphate <=> 6-Phospho-D-gluconate. Reaction R02035 (T8S45_09220), as in step 2 of reaction sequence 23.
Step 3: 6-Phospho-D-gluconate <=> D-Ribulose 5-phosphate. Reaction R01528 or R10221. No gene is listed for this step.
Step 4: D-Ribulose 5-phosphate <=> D-Xylulose 5-phosphate. Reaction R01529 (rpe), as in step 4 of reaction sequence 19.
Step 5: From the product of step 3: D-Ribulose 5-phosphate <=> D-Ribose 5-phosphate. Reaction R01056 (rpiB), as in step 5 of reaction sequence 19.
Step 6: D-Ribose 5-phosphate + D-Xylulose 5-phosphate <=> Sedoheptulose 7-phosphate + D-Glyceraldehyde 3-phosphate. Reaction R01641 (tkt), as in step 3 of reaction sequence 19.
Step 7: Sedoheptulose 7-phosphate + D-Glyceraldehyde 3-phosphate <=> D-Erythrose 4-phosphate + D-Fructose 6-phosphate. Reaction R08575 (fsa), as in step 2 of reaction sequence 19.
Step 8: D-Erythrose 4-phosphate + D-Xylulose 5-phosphate <=> D-Fructose 6-phosphate + D-Glyceraldehyde 3-phosphate. Reaction R01067 (tkt), as in step 1 of reaction sequence 19.
Step 9: D-Fructose 6-phosphate <=> alpha-D-Glucose 6-phosphate. alpha-D-Glucose 6-phosphate <=> D-Fructose 6-phosphate (R13199, EC 5.3.1.9). Catalysed by glucose-6-phosphate isomerase: pgi (T8S45_04970).
Step 10: alpha-D-Glucose 6-phosphate <=> beta-D-Glucose 6-phosphate (R02739, EC 5.3.1.9). Catalysed by glucose-6-phosphate isomerase: pgi.

[Reaction sequence 45 (genes listed for only part of it)]
Step 1: 5-Phospho-alpha-D-ribose 1-diphosphate <=> 1-(5-Phospho-D-ribosyl)-ATP. 1-(5-Phospho-D-ribosyl)-ATP + Diphosphate <=> ATP + 5-Phospho-alpha-D-ribose 1-diphosphate (R01071, EC 2.4.2.17). Catalysed by ATP phosphoribosyltransferase: hisG (T8S45_09875).
Step 2: 1-(5-Phospho-D-ribosyl)-ATP <=> Phosphoribosyl-AMP. 1-(5-Phospho-D-ribosyl)-ATP + H2O <=> Phosphoribosyl-AMP + Diphosphate (R04035, EC 3.6.1.31). Catalysed by phosphoribosyl-AMP cyclohydrolase / phosphoribosyl-ATP pyrophosphohydrolase: hisIE (T8S45_09845).
Step 3: Phosphoribosyl-AMP <=> 5-(5-Phospho-D-ribosylaminoformimino)-1-(5-phosphoribosyl)-imidazole-4-carboxamide. Phosphoribosyl-AMP + H2O <=> 5-(5-Phospho-D-ribosylaminoformimino)-1-(5-phosphoribosyl)-imidazole-4-carboxamide (R04037, EC 3.5.4.19). Catalysed by phosphoribosyl-AMP cyclohydrolase / phosphoribosyl-ATP pyrophosphohydrolase: hisIE.
Step 4: 5-(5-Phospho-D-ribosylaminoformimino)-1-(5-phosphoribosyl)-imidazole-4-carboxamide <=> N-(5'-Phospho-D-1'-ribulosylformimino)-5-amino-1-(5''-phospho-D-ribosyl)-4-imidazolecarboxamide (R04640, EC 5.3.1.16). Catalysed by phosphoribosylformimino-5-aminoimidazole carboxamide ribotide isomerase: T8S45_09855.
Step 5: N-(5'-Phospho-D-1'-ribulosylformimino)-5-amino-1-(5''-phospho-D-ribosyl)-4-imidazolecarboxamide <=> D-erythro-1-(Imidazol-4-yl)glycerol 3-phosphate. N-(5'-Phospho-D-1'-ribulosylformimino)-5-amino-1-(5''-phospho-D-ribosyl)-4-imidazolecarboxamide + L-Glutamine <=> D-erythro-1-(Imidazol-4-yl)glycerol 3-phosphate + 1-(5'-Phosphoribosyl)-5-amino-4-imidazolecarboxamide + L-Glutamate (R04558, EC 4.3.2.10). Catalysed by imidazole glycerol-phosphate synthase subunit HisF: hisF (T8S45_09850), T8S45_11430; imidazole glycerol-phosphate synthase subunit HisH: hisH (T8S45_09860), hisH (T8S45_11425).
Step 6: D-erythro-1-(Imidazol-4-yl)glycerol 3-phosphate <=> 3-(Imidazol-4-yl)-2-oxopropyl phosphate. D-erythro-1-(Imidazol-4-yl)glycerol 3-phosphate <=> 3-(Imidazol-4-yl)-2-oxopropyl phosphate + H2O (R03457, EC 4.2.1.19). Catalysed by imidazoleglycerol-phosphate dehydratase / histidinol-phosphatase: hisC (T8S45_09865).
Step 7: 3-(Imidazol-4-yl)-2-oxopropyl phosphate <=> L-Histidinol phosphate. Reaction R03243. No gene is listed for this step.
Step 8: L-Histidinol phosphate <=> L-Histidinol. L-Histidinol phosphate + H2O <=> L-Histidinol + Orthophosphate (R03013, EC 3.1.3.15). Catalysed by imidazoleglycerol-phosphate dehydratase / histidinol-phosphatase: hisC; histidinol-phosphatase: T8S45_11025.
Step 9: L-Histidinol <=> L-Histidinal. L-Histidinol + NAD+ <=> L-Histidinal + NADH + H+ (R03012, EC 1.1.1.23). Catalysed by histidinol dehydrogenase: hisD (T8S45_09870).
Step 10: L-Histidinal <=> L-Histidine. L-Histidinal + H2O + NAD+ <=> L-Histidine + NADH + H+ (R01163, EC 1.1.1.23). Catalysed by histidinol dehydrogenase: hisD.

[Reaction sequence 46 (genes listed for only part of it)]
Step 1: alpha-D-Glucose <=> alpha-D-Glucose 6-phosphate. ATP + alpha-D-Glucose <=> ADP + alpha-D-Glucose 6-phosphate (R01786, EC 2.7.1.2). Catalysed by glucokinase: T8S45_09230.
Step 2: alpha-D-Glucose 6-phosphate <=> D-Fructose 6-phosphate. Reaction R13199 (pgi), as in step 9 of reaction sequence 44.
Step 3: D-Fructose 6-phosphate <=> D-Fructose 1,6-bisphosphate. Reaction R00756 or R05805. No gene is listed for this step.
Step 4: D-Fructose 1,6-bisphosphate <=> Glycerone phosphate + D-Glyceraldehyde 3-phosphate. Reaction R01068 (T8S45_04610), as in step 7 of reaction sequence 7.
Step 5: Glycerone phosphate <=> D-Glyceraldehyde 3-phosphate. Reaction R01015 (tpiA), as in step 6 of reaction sequence 7.
Step 6: D-Glyceraldehyde 3-phosphate <=> 3-Phospho-D-glyceroyl phosphate. Reaction R01061 (gap), as in step 5 of reaction sequence 7.
Step 7: 3-Phospho-D-glyceroyl phosphate <=> 3-Phospho-D-glycerate. Reaction R01512 (T8S45_04625), as in step 4 of reaction sequence 7.
Step 8: 3-Phospho-D-glycerate <=> 2-Phospho-D-glycerate. Reaction R01518 (gpmA), as in step 3 of reaction sequence 7.
Step 9: 2-Phospho-D-glycerate <=> Phosphoenolpyruvate. Reaction R00658 (eno), as in step 2 of reaction sequence 7.
Step 10: Phosphoenolpyruvate <=> Pyruvate. ATP + Pyruvate <=> ADP + Phosphoenolpyruvate (R00200, EC 2.7.1.40). Catalysed by pyruvate kinase: pyk (T8S45_13025).

[Reaction sequence 47 (genes listed for only part of it)]
Step 1: L-Glutamate <=> L-Glutamyl-tRNA(Glu). tRNA(Glu) + L-Glutamate + ATP <=> L-Glutamyl-tRNA(Glu) + Diphosphate + AMP (R05578, EC 6.1.1.17). Catalysed by glutamyl-tRNA synthetase: gltX (T8S45_04235), gltX (T8S45_13335).
Step 2: L-Glutamyl-tRNA(Glu) <=> (S)-4-Amino-5-oxopentanoate. Reaction R04109. No gene is listed for this step.
Step 3: (S)-4-Amino-5-oxopentanoate <=> 5-Aminolevulinate. Reaction R02272. No gene is listed for this step.
Step 4: 5-Aminolevulinate <=> Porphobilinogen. 2 5-Aminolevulinate <=> Porphobilinogen + 2 H2O (R00036, EC 4.2.1.24). Catalysed by porphobilinogen synthase: hemB (T8S45_11685).
Step 5: Porphobilinogen <=> Hydroxymethylbilane. 4 Porphobilinogen + H2O <=> Hydroxymethylbilane + 4 Ammonia (R00084, EC 2.5.1.61). Catalysed by hydroxymethylbilane synthase: hemC (T8S45_00220).
Step 6: Hydroxymethylbilane <=> Uroporphyrinogen III. Hydroxymethylbilane <=> Uroporphyrinogen III + H2O (R03165, EC 4.2.1.75). Catalysed by uroporphyrinogen-III synthase: T8S45_00215.
Step 7: Uroporphyrinogen III <=> Coproporphyrinogen III. Uroporphyrinogen III <=> Coproporphyrinogen III + 4 CO2 (R03197, EC 4.1.1.37). Catalysed by uroporphyrinogen decarboxylase: hemE (T8S45_11805).
Step 8: Coproporphyrinogen III <=> Protoporphyrinogen IX. Coproporphyrinogen III + Oxygen <=> Protoporphyrinogen IX + 2 CO2 + 2 H2O (R03220, EC 1.3.3.3). Catalysed by coproporphyrinogen III oxidase: hemF (T8S45_14080). Alternatively: Coproporphyrinogen III + 2 S-Adenosyl-L-methionine <=> Protoporphyrinogen IX + 2 CO2 + 2 L-Methionine + 2 5'-Deoxyadenosine (R06895, EC 1.3.98.3). Catalysed by oxygen-independent coproporphyrinogen III oxidase: T8S45_05485.
Step 9: Protoporphyrinogen IX <=> Protoporphyrin. Protoporphyrinogen IX + 3 Acceptor <=> Protoporphyrin + 3 Reduced acceptor (R12605, EC 1.3.99.-). Catalysed by protoporphyrinogen IX oxidase: T8S45_11800.
Step 10: Protoporphyrin <=> Heme. Protoporphyrin + Fe2+ <=> Heme + 2 H+ (R00310, EC 4.98.1.1). Catalysed by protoporphyrin/coproporphyrin ferrochelatase: hemH (T8S45_01025).

[Reaction sequence 48 (genes listed for only part of it)]
Step 1: GTP <=> 2,5-Diamino-6-(5-phospho-D-ribosylamino)pyrimidin-4(3H)-one. GTP + 4 H2O <=> Formate + 2,5-Diamino-6-(5-phospho-D-ribosylamino)pyrimidin-4(3H)-one + 2 Orthophosphate (R00425, EC 3.5.4.25). Catalysed by GTP cyclohydrolase II: T8S45_09485, ribA (T8S45_12575); 3,4-dihydroxy 2-butanone 4-phosphate synthase / GTP cyclohydrolase II: ribB (T8S45_03545).
Step 2: 2,5-Diamino-6-(5-phospho-D-ribosylamino)pyrimidin-4(3H)-one <=> 5-Amino-6-(5'-phosphoribosylamino)uracil. 2,5-Diamino-6-(5-phospho-D-ribosylamino)pyrimidin-4(3H)-one + H2O <=> 5-Amino-6-(5'-phosphoribosylamino)uracil + Ammonia (R03459, EC 3.5.4.26). Catalysed by diaminohydroxyphosphoribosylaminopyrimidine deaminase / 5-amino-6-(5-phosphoribosylamino)uracil reductase: ribD (T8S45_09435).
Step 3: 5-Amino-6-(5'-phosphoribosylamino)uracil <=> 5-Amino-6-(5'-phospho-D-ribitylamino)uracil. 5-Amino-6-(5'-phospho-D-ribitylamino)uracil + NADP+ <=> 5-Amino-6-(5'-phosphoribosylamino)uracil + NADPH + H+ (R03458, EC 1.1.1.193). Catalysed by diaminohydroxyphosphoribosylaminopyrimidine deaminase / 5-amino-6-(5-phosphoribosylamino)uracil reductase: ribD.
Step 4: 5-Amino-6-(5'-phospho-D-ribitylamino)uracil <=> 5-Amino-6-(1-D-ribitylamino)uracil. Reaction R07280. No gene is listed for this step.
Step 5: New starting compound: D-Ribulose 5-phosphate <=> L-3,4-Dihydroxybutan-2-one 4-phosphate. D-Ribulose 5-phosphate <=> L-3,4-Dihydroxybutan-2-one 4-phosphate + Formate (R07281, EC 4.1.99.12). Catalysed by 3,4-dihydroxy 2-butanone 4-phosphate synthase / GTP cyclohydrolase II: ribB.
Step 6: 5-Amino-6-(1-D-ribitylamino)uracil + L-3,4-Dihydroxybutan-2-one 4-phosphate <=> 6,7-Dimethyl-8-(D-ribityl)lumazine. 5-Amino-6-(1-D-ribitylamino)uracil + L-3,4-Dihydroxybutan-2-one 4-phosphate <=> 6,7-Dimethyl-8-(D-ribityl)lumazine + 2 H2O + Orthophosphate (R04457, EC 2.5.1.78). Catalysed by 6,7-dimethyl-8-ribityllumazine synthase: ribH (T8S45_03540).
Step 7: 6,7-Dimethyl-8-(D-ribityl)lumazine <=> Riboflavin. 2 6,7-Dimethyl-8-(D-ribityl)lumazine <=> Riboflavin + 5-Amino-6-(1-D-ribitylamino)uracil (R00066, EC 2.5.1.9). Catalysed by riboflavin synthase: T8S45_09440.
Step 8: Riboflavin <=> FMN. ATP + Riboflavin <=> ADP + FMN (R00549, EC 2.7.1.26). Catalysed by riboflavin kinase / FMN adenylyltransferase: T8S45_11200.
Step 9: FMN <=> FAD. ATP + FMN <=> Diphosphate + FAD (R00161, EC 2.7.7.2). Catalysed by riboflavin kinase / FMN adenylyltransferase: T8S45_11200.

[Reaction sequence 49 (genes listed for only part of it)]
Step 1: D-Glyceraldehyde 3-phosphate + Pyruvate <=> 1-Deoxy-D-xylulose 5-phosphate. Pyruvate + D-Glyceraldehyde 3-phosphate <=> 1-Deoxy-D-xylulose 5-phosphate + CO2 (R05636, EC 2.2.1.7). Catalysed by 1-deoxy-D-xylulose-5-phosphate synthase: dxs (T8S45_12935).
Step 2: 1-Deoxy-D-xylulose 5-phosphate <=> 2-C-Methyl-D-erythritol 4-phosphate. 2-C-Methyl-D-erythritol 4-phosphate + NADP+ <=> 1-Deoxy-D-xylulose 5-phosphate + NADPH + H+ (R05688, EC 1.1.1.267). Catalysed by 1-deoxy-D-xylulose-5-phosphate reductoisomerase: dxr (T8S45_05820).
Step 3: 2-C-Methyl-D-erythritol 4-phosphate <=> 4-(Cytidine 5'-diphospho)-2-C-methyl-D-erythritol. 2-C-Methyl-D-erythritol 4-phosphate + CTP <=> 4-(Cytidine 5'-diphospho)-2-C-methyl-D-erythritol + Diphosphate (R05633, EC 2.7.7.60). Catalysed by 2-C-methyl-D-erythritol 4-phosphate cytidylyltransferase / 2-C-methyl-D-erythritol 2,4-cyclodiphosphate synthase: T8S45_04030.
Step 4: 4-(Cytidine 5'-diphospho)-2-C-methyl-D-erythritol <=> 2-Phospho-4-(cytidine 5'-diphospho)-2-C-methyl-D-erythritol. 4-(Cytidine 5'-diphospho)-2-C-methyl-D-erythritol + ATP <=> 2-Phospho-4-(cytidine 5'-diphospho)-2-C-methyl-D-erythritol + ADP (R05634, EC 2.7.1.148). Catalysed by 4-diphosphocytidyl-2-C-methyl-D-erythritol kinase: T8S45_05110.
Step 5: 2-Phospho-4-(cytidine 5'-diphospho)-2-C-methyl-D-erythritol <=> 2-C-Methyl-D-erythritol 2,4-cyclodiphosphate. 2-Phospho-4-(cytidine 5'-diphospho)-2-C-methyl-D-erythritol <=> 2-C-Methyl-D-erythritol 2,4-cyclodiphosphate + CMP (R05637, EC 4.6.1.12). Catalysed by 2-C-methyl-D-erythritol 4-phosphate cytidylyltransferase / 2-C-methyl-D-erythritol 2,4-cyclodiphosphate synthase: T8S45_04030.
Step 6: 2-C-Methyl-D-erythritol 2,4-cyclodiphosphate <=> 1-Hydroxy-2-methyl-2-butenyl 4-diphosphate. 2-C-Methyl-D-erythritol 2,4-cyclodiphosphate + 2 Reduced ferredoxin <=> 1-Hydroxy-2-methyl-2-butenyl 4-diphosphate + H2O + 2 Oxidized ferredoxin (R08689, EC 1.17.7.1). Catalysed by (E)-4-hydroxy-3-methylbut-2-enyl-diphosphate synthase: ispG (T8S45_09980). Alternatively: 1-Hydroxy-2-methyl-2-butenyl 4-diphosphate + H2O + Oxidized flavodoxin <=> 2-C-Methyl-D-erythritol 2,4-cyclodiphosphate + Reduced flavodoxin (R10859, EC 1.17.7.3). Catalysed by (E)-4-hydroxy-3-methylbut-2-enyl-diphosphate synthase: ispG.
Step 7: 1-Hydroxy-2-methyl-2-butenyl 4-diphosphate <=> Isopentenyl diphosphate. 1-Hydroxy-2-methyl-2-butenyl 4-diphosphate + 2 Reduced ferredoxin + 2 H+ <=> Isopentenyl diphosphate + 2 Oxidized ferredoxin + H2O (R05884, EC 1.17.7.4). Catalysed by 4-hydroxy-3-methylbut-2-en-1-yl diphosphate reductase: ispH (T8S45_08205).
Step 8: Isopentenyl diphosphate <=> Dimethylallyl diphosphate. Reaction R01123. No gene is listed for this step.

[Reaction sequence 50 (genes listed for only part of it)]
Step 1: Malonyl-[acyl-carrier protein] <=> Malonyl-[acp] methyl ester. Reaction R09543. No gene is listed for this step.
Step 2: Malonyl-[acp] methyl ester <=> 3-Ketoglutaryl-[acp] methyl ester. Malonyl-[acp] methyl ester + Malonyl-[acyl-carrier protein] <=> 3-Ketoglutaryl-[acp] methyl ester + CO2 + Acyl-carrier protein (R10115, EC 2.3.1.179). Catalysed by 3-oxoacyl-[acyl-carrier-protein] synthase II: fabF.
Step 3: 3-Ketoglutaryl-[acp] methyl ester <=> 3-Hydroxyglutaryl-[acp] methyl ester. 3-Ketoglutaryl-[acp] methyl ester + NADPH + H+ <=> 3-Hydroxyglutaryl-[acp] methyl ester + NADP+ (R10116, EC 1.1.1.100). Catalysed by 3-oxoacyl-[acyl-carrier protein] reductase: fabG, T8S45_03255.
Step 4: 3-Hydroxyglutaryl-[acp] methyl ester <=> Enoylglutaryl-[acp] methyl ester. 3-Hydroxyglutaryl-[acp] methyl ester <=> Enoylglutaryl-[acp] methyl ester + H2O (R10117, EC 4.2.1.59). Catalysed by 3-hydroxyacyl-[acyl-carrier-protein] dehydratase: fabZ.
Step 5: Enoylglutaryl-[acp] methyl ester <=> Glutaryl-[acp] methyl ester. Enoylglutaryl-[acp] methyl ester + NADPH + H+ <=> Glutaryl-[acp] methyl ester + NADP+ (R10118, EC 1.3.1.10). Catalysed by enoyl-[acyl-carrier protein] reductase I: fabI.
Step 6: Glutaryl-[acp] methyl ester <=> 3-Ketopimeloyl-[acp] methyl ester. Glutaryl-[acp] methyl ester + Malonyl-[acyl-carrier protein] <=> 3-Ketopimeloyl-[acp] methyl ester + CO2 + Acyl-carrier protein (R10119, EC 2.3.1.179). Catalysed by 3-oxoacyl-[acyl-carrier-protein] synthase II: fabF.
Step 7: 3-Ketopimeloyl-[acp] methyl ester <=> 3-Hydroxypimeloyl-[acp] methyl ester. 3-Ketopimeloyl-[acp] methyl ester + NADPH + H+ <=> 3-Hydroxypimeloyl-[acp] methyl ester + NADP+ (R10120, EC 1.1.1.100). Catalysed by 3-oxoacyl-[acyl-carrier protein] reductase: fabG, T8S45_03255.
Step 8: 3-Hydroxypimeloyl-[acp] methyl ester <=> Enoylpimeloyl-[acp] methyl ester. 3-Hydroxypimeloyl-[acp] methyl ester <=> Enoylpimeloyl-[acp] methyl ester + H2O (R10121, EC 4.2.1.59). Catalysed by 3-hydroxyacyl-[acyl-carrier-protein] dehydratase: fabZ.
Step 9: Enoylpimeloyl-[acp] methyl ester <=> Pimeloyl-[acyl-carrier protein] methyl ester. Enoylpimeloyl-[acp] methyl ester + NADPH + H+ <=> Pimeloyl-[acyl-carrier protein] methyl ester + NADP+ (R10122, EC 1.3.1.10). Catalysed by enoyl-[acyl-carrier protein] reductase I: fabI.
Step 10: Pimeloyl-[acyl-carrier protein] methyl ester <=> Pimeloyl-[acyl-carrier protein]. Reaction R09725. No gene is listed for this step.

[Reaction sequence 51 (genes listed for only part of it)]
Step 1: L-Leucine <=> 4-Methyl-2-oxopentanoate. L-Leucine + 2-Oxoglutarate <=> 4-Methyl-2-oxopentanoate + L-Glutamate (R01090, EC 2.6.1.42). Catalysed by branched-chain amino acid aminotransferase: T8S45_07455.
Step 2: 4-Methyl-2-oxopentanoate + Enzyme N6-(lipoyl)lysine => [Dihydrolipoyllysine-residue (2-methylpropanoyl)transferase] S-(3-methylbutanoyl)dihydrolipoyllysine. 4-Methyl-2-oxopentanoate + Thiamin diphosphate <=> 3-Methyl-1-hydroxybutyl-ThPP + CO2 (R07601, EC 1.2.4.4). Catalysed by 2-oxoisovalerate dehydrogenase E1 component subunit alpha: T8S45_04685; 2-oxoisovalerate dehydrogenase E1 component subunit beta: T8S45_04680. Then: 3-Methyl-1-hydroxybutyl-ThPP + Enzyme N6-(lipoyl)lysine <=> [Dihydrolipoyllysine-residue (2-methylpropanoyl)transferase] S-(3-methylbutanoyl)dihydrolipoyllysine + Thiamin diphosphate (R07602, EC 1.2.4.4). Catalysed by 2-oxoisovalerate dehydrogenase E1 component subunit alpha: T8S45_04685; 2-oxoisovalerate dehydrogenase E1 component subunit beta: T8S45_04680.
Step 3: [Dihydrolipoyllysine-residue (2-methylpropanoyl)transferase] S-(3-methylbutanoyl)dihydrolipoyllysine <=> 3-Methylbutanoyl-CoA + Enzyme N6-(dihydrolipoyl)lysine. 3-Methylbutanoyl-CoA + Enzyme N6-(dihydrolipoyl)lysine <=> CoA + [Dihydrolipoyllysine-residue (2-methylpropanoyl)transferase] S-(3-methylbutanoyl)dihydrolipoyllysine (R04097, EC 2.3.1.168). Catalysed by 2-oxoisovalerate dehydrogenase E2 component (dihydrolipoyl transacylase): T8S45_04675.
Step 4: Enzyme N6-(dihydrolipoyl)lysine <=> Enzyme N6-(lipoyl)lysine. Reaction R07618 (lpdA), as in step 6 of reaction sequence 2.
Step 5: From the product of step 3: 3-Methylbutanoyl-CoA <=> 3-Methylcrotonyl-CoA. 3-Methylbutanoyl-CoA + FAD <=> 3-Methylcrotonyl-CoA + FADH2 (R04095, EC 1.3.8.4, 1.3.8.7). Catalysed by acyl-CoA dehydrogenase: T8S45_00180, T8S45_12975, T8S45_13970; isovaleryl-CoA dehydrogenase: T8S45_13375.
Step 6: 3-Methylcrotonyl-CoA <=> 3-Methylglutaconyl-CoA. ATP + 3-Methylcrotonyl-CoA + HCO3- <=> ADP + Orthophosphate + 3-Methylglutaconyl-CoA (R04138, EC 6.4.1.4). Catalysed by 3-methylcrotonyl-CoA carboxylase alpha subunit: T8S45_13755; 3-methylcrotonyl-CoA carboxylase beta subunit: T8S45_13380.
Step 7: 3-Methylglutaconyl-CoA <=> (S)-3-Hydroxy-3-methylglutaryl-CoA. Reaction R02085. No gene is listed for this step.
Step 8: (S)-3-Hydroxy-3-methylglutaryl-CoA <=> Acetoacetate. Reaction R01360. No gene is listed for this step.

[Reaction sequence 52 (genes listed for only part of it)]
Step 1: GTP <=> Formamidopyrimidine nucleoside triphosphate. Reaction R00428 (folE), as in step 1 of reaction sequence 3.
Step 2: Formamidopyrimidine nucleoside triphosphate <=> 2,5-Diaminopyrimidine nucleoside triphosphate. Reaction R05046 (folE), as in step 2 of reaction sequence 3.
Step 3: 2,5-Diaminopyrimidine nucleoside triphosphate <=> 2,5-Diamino-6-(5'-triphosphoryl-3',4'-trihydroxy-2'-oxopentyl)-amino-4-oxopyrimidine. Reaction R05048 (folE), as in step 3 of reaction sequence 3.
Step 4: 2,5-Diamino-6-(5'-triphosphoryl-3',4'-trihydroxy-2'-oxopentyl)-amino-4-oxopyrimidine <=> 7,8-Dihydroneopterin 3'-triphosphate. Reaction R04639 (folE), as in step 4 of reaction sequence 3.
Step 5: 7,8-Dihydroneopterin 3'-triphosphate <=> 6-Carboxy-5,6,7,8-tetrahydropterin. Reaction R09959. No gene is listed for this step.
Step 6: 6-Carboxy-5,6,7,8-tetrahydropterin <=> 7-Carboxy-7-carbaguanine. 6-Carboxy-5,6,7,8-tetrahydropterin <=> 7-Carboxy-7-carbaguanine + Ammonia (R10002, EC 4.3.99.3). Catalysed by 7-carboxy-7-deazaguanine synthase: T8S45_08440.
Step 7: 7-Carboxy-7-carbaguanine <=> 7-Cyano-7-carbaguanine. 2 ATP + Ammonia + 7-Carboxy-7-carbaguanine <=> 2 AMP + 2 Diphosphate + 7-Cyano-7-carbaguanine (R09978, EC 6.3.4.20). Catalysed by 7-cyano-7-deazaguanine synthase: queC (T8S45_10915).
Step 8: 7-Cyano-7-carbaguanine <=> 7-Aminomethyl-7-carbaguanine. 7-Aminomethyl-7-carbaguanine + 2 NADP+ <=> 7-Cyano-7-carbaguanine + 2 NADPH + 2 H+ (R07605, EC 1.7.1.13). Catalysed by 7-cyano-7-deazaguanine reductase: queF (T8S45_07865).

[Reaction sequence 53]
Step 1: L-Glutamine <=> Carbamoyl phosphate. 2 ATP + L-Glutamine + HCO3- + H2O <=> 2 ADP + Orthophosphate + L-Glutamate + Carbamoyl phosphate (R00575, EC 6.3.5.5). Catalysed by carbamoyl-phosphate synthase large subunit: carB (T8S45_05140); carbamoyl-phosphate synthase small subunit: carA (T8S45_05145).
Step 2: Carbamoyl phosphate <=> N-Carbamoyl-L-aspartate. Carbamoyl phosphate + L-Aspartate <=> Orthophosphate + N-Carbamoyl-L-aspartate (R01397, EC 2.1.3.2). Catalysed by aspartate carbamoyltransferase catalytic subunit: T8S45_00620.
Step 3: N-Carbamoyl-L-aspartate <=> (S)-Dihydroorotate. (S)-Dihydroorotate + H2O <=> N-Carbamoyl-L-aspartate (R01993, EC 3.5.2.3). Catalysed by dihydroorotase: pyrC (T8S45_00555), T8S45_00615.
Step 4: (S)-Dihydroorotate <=> Orotate. (S)-Dihydroorotate + Quinone <=> Orotate + Hydroquinone (R01868, EC 1.3.5.2). Catalysed by dihydroorotate dehydrogenase: T8S45_11990.
Step 5: Orotate + 5-Phospho-alpha-D-ribose 1-diphosphate <=> Orotidine 5'-phosphate. Orotidine 5'-phosphate + Diphosphate <=> Orotate + 5-Phospho-alpha-D-ribose 1-diphosphate (R01870, EC 2.4.2.10). Catalysed by orotate phosphoribosyltransferase: pyrE (T8S45_00445).
Step 6: Orotidine 5'-phosphate <=> UMP. Orotidine 5'-phosphate <=> UMP + CO2 (R00965, EC 4.1.1.23). Catalysed by orotidine-5'-phosphate decarboxylase: pyrF (T8S45_02880).

[Reaction sequence 54 (genes listed for only part of it)]
Step 1: Chorismate <=> 4-Hydroxybenzoate. Reaction R01302. No gene is listed for this step.
Step 2: 4-Hydroxybenzoate + all-trans-Polyprenyl diphosphate <=> 4-Hydroxy-3-polyprenylbenzoate. all-trans-Polyprenyl diphosphate + 4-Hydroxybenzoate <=> 4-Hydroxy-3-polyprenylbenzoate + Diphosphate (R05000, EC 2.5.1.39). Catalysed by 4-hydroxybenzoate polyprenyltransferase: ubiA (T8S45_01620).
Step 3: 4-Hydroxy-3-polyprenylbenzoate <=> 2-Polyprenylphenol. Reaction R04985. No gene is listed for this step.
Step 4: 2-Polyprenylphenol <=> 2-Polyprenyl-6-hydroxyphenol. Reaction R08768. No gene is listed for this step.
Step 5: 2-Polyprenyl-6-hydroxyphenol <=> 2-Polyprenyl-6-methoxyphenol. 2-Polyprenyl-6-hydroxyphenol + S-Adenosyl-L-methionine <=> 2-Polyprenyl-6-methoxyphenol + S-Adenosyl-L-homocysteine (R08769, EC 2.1.1.222). Catalysed by 2-polyprenyl-6-hydroxyphenyl methylase / 3-demethylubiquinone-9 3-methyltransferase: ubiG (T8S45_00925).
Step 6: 2-Polyprenyl-6-methoxyphenol <=> 2-Methoxy-6-all-trans-polyprenyl-1,4-benzoquinol. 2-Polyprenyl-6-methoxyphenol + Oxygen <=> 2-Methoxy-6-all-trans-polyprenyl-1,4-benzoquinol + H2O (R12658, EC 1.14.13.-). Catalysed by 2-octaprenyl-6-methoxyphenol hydroxylase: T8S45_00205.
Step 7: 2-Methoxy-6-all-trans-polyprenyl-1,4-benzoquinol <=> 5-Methoxy-2-methyl-3-(all-trans-polyprenyl)benzene-1,4-diol. S-Adenosyl-L-methionine + 2-Methoxy-6-all-trans-polyprenyl-1,4-benzoquinol <=> S-Adenosyl-L-homocysteine + 5-Methoxy-2-methyl-3-(all-trans-polyprenyl)benzene-1,4-diol (R09737, EC 2.1.1.201). Catalysed by demethylmenaquinone methyltransferase / 2-methoxy-6-polyprenyl-1,4-benzoquinol methylase: T8S45_00815.
Step 8: 5-Methoxy-2-methyl-3-(all-trans-polyprenyl)benzene-1,4-diol <=> 3-Demethylubiquinol. 5-Methoxy-2-methyl-3-(all-trans-polyprenyl)benzene-1,4-diol + Reduced acceptor + Oxygen <=> 3-Demethylubiquinol + Acceptor + H2O (R12067, EC 1.14.99.60). Catalysed by 3-demethoxyubiquinol 3-hydroxylase: T8S45_11570.
Step 9: 3-Demethylubiquinol <=> Ubiquinol. S-Adenosyl-L-methionine + 3-Demethylubiquinol <=> S-Adenosyl-L-homocysteine + Ubiquinol (R12657, EC 2.1.1.64). Catalysed by 2-polyprenyl-6-hydroxyphenyl methylase / 3-demethylubiquinone-9 3-methyltransferase: ubiG.

[Reaction sequence 55 (genes listed for only part of it)]
Step 1: L-Tryptophan <=> L-Formylkynurenine. L-Tryptophan + Oxygen <=> L-Formylkynurenine (R00678, EC 1.13.11.11, 1.13.11.52). Catalysed by tryptophan 2,3-dioxygenase: T8S45_10700; indoleamine 2,3-dioxygenase: T8S45_04225.
Step 2: L-Formylkynurenine <=> L-Kynurenine. L-Formylkynurenine + H2O <=> Formate + L-Kynurenine (R01959, EC 3.5.1.9). Catalysed by arylformamidase: kynB (T8S45_09125).
Step 3: L-Kynurenine <=> 3-Hydroxy-L-kynurenine. Reaction R01960. No gene is listed for this step.
Step 4: 3-Hydroxy-L-kynurenine <=> 3-Hydroxyanthranilate. 3-Hydroxy-L-kynurenine + H2O <=> 3-Hydroxyanthranilate + L-Alanine (R02668, EC 3.7.1.3). Catalysed by kynureninase: kynU (T8S45_09130).
Step 5: 3-Hydroxyanthranilate <=> 2-Amino-3-carboxymuconate semialdehyde. Reaction R02665. No gene is listed for this step.
Step 6: 2-Amino-3-carboxymuconate semialdehyde <=> Quinolinate. Quinolinate + H2O <=> 2-Amino-3-carboxymuconate semialdehyde (R04293). Non-enzymatic.
Step 7: Quinolinate <=> Nicotinate D-ribonucleotide. Reaction R03348 (nadC), as in step 3 of reaction sequence 18.
Step 8: Nicotinate D-ribonucleotide <=> Deamino-NAD+. Reaction R03005 (T8S45_11600), as in step 4 of reaction sequence 18.
Step 9: Deamino-NAD+ <=> NAD+. Reaction R00189 (T8S45_13325), as in step 5 of reaction sequence 18.

[Reaction sequence 56 (genes listed for only part of it)]
Step 1: Sulfur-carrier protein <=> Adenylyl-[sulfur-carrier protein]. Reaction R07459. No gene is listed for this step.
Step 2: Adenylyl-[sulfur-carrier protein] <=> Thiocarboxy-[sulfur-carrier protein]. Reaction R07461. No gene is listed for this step.
Step 3: New starting compound: L-Tyrosine <=> Iminoglycine. Reaction R10246. No gene is listed for this step.
Step 4: 1-Deoxy-D-xylulose 5-phosphate + Iminoglycine + Thiocarboxy-[sulfur-carrier protein] <=> 2-[(2R,5Z)-2-Carboxy-4-methylthiazol-5(2H)-ylidene]ethyl phosphate. 1-Deoxy-D-xylulose 5-phosphate + Iminoglycine + Thiocarboxy-[sulfur-carrier protein] <=> 2-[(2R,5Z)-2-Carboxy-4-methylthiazol-5(2H)-ylidene]ethyl phosphate + Sulfur-carrier protein + 2 H2O (R10247, EC 2.8.1.10). Catalysed by thiazole synthase: T8S45_11970.
Step 5: 2-[(2R,5Z)-2-Carboxy-4-methylthiazol-5(2H)-ylidene]ethyl phosphate <=> 2-(2-Carboxy-4-methylthiazol-5-yl)ethyl phosphate. Reaction R09977. No gene is listed for this step.

This pathway is Metabolic pathways - Pseudoblastomonas marina.
KEGG pathway bmaa01100
